Sulfotransferase family cytosolic 2B member 1 (gene SULT2B1, UniProt O00204, HMDBP00355, locus 19q13.3); also called Alcohol sulfotransferase, Hydroxysteroid sulfotransferase 2, ST2B1, Sulfotransferase 2B1 (part 2 of 6)

Organism: Homo sapiens

Reactions:
Isotheaflavin = {5,7-dihydroxy-2-[3,4,6-trihydroxy-5-oxo-1-(3,5,7-trihydroxy-3,4-dihydro-2H-1-benzopyran-2-yl)-5H-benzo[7]annulen-8-yl]-3,4-dihydro-2H-1-benzopyran-3-yl}oxidanesulfonic acid (predicted data)
Neotheaflavin 3-gallate = (2-{8-[5,7-dihydroxy-3-(3,4,5-trihydroxybenzoyloxy)-3,4-dihydro-2H-1-benzopyran-2-yl]-3,4,6-trihydroxy-5-oxo-5H-benzo[7]annulen-1-yl}-5,7-dihydroxy-3,4-dihydro-2H-1-benzopyran-3-yl)oxidanesulfonic acid (predicted data)
Meloside L = ({6-[2-(3,4-dihydroxyphenyl)-5,7-dihydroxy-4-oxo-4H-chromen-6-yl]-3,4-dihydroxy-5-{[3,4,5-trihydroxy-6-(hydroxymethyl)oxan-2-yl]oxy}oxan-2-yl}methoxy)sulfonic acid (predicted data)
Meloside L = {6-[2-(3,4-dihydroxyphenyl)-5,7-dihydroxy-4-oxo-4H-chromen-6-yl]-4-hydroxy-2-(hydroxymethyl)-5-{[3,4,5-trihydroxy-6-(hydroxymethyl)oxan-2-yl]oxy}oxan-3-yl}oxidanesulfonic acid (predicted data)
Meloside L = {2-[2-(3,4-dihydroxyphenyl)-5,7-dihydroxy-4-oxo-4H-chromen-6-yl]-5-hydroxy-6-(hydroxymethyl)-3-{[3,4,5-trihydroxy-6-(hydroxymethyl)oxan-2-yl]oxy}oxan-4-yl}oxidanesulfonic acid (predicted data)
5-[(4-hydroxy-3-methylbut-2-en-1-yl)oxy]-7-methoxy-2H-chromen-2-one = ({4-[(7-methoxy-2-oxo-2H-chromen-5-yl)oxy]-2-methylbut-2-en-1-yl}oxy)sulfonic acid (predicted data)
Prenol = [(3-methylbut-2-en-1-yl)oxy]sulfonic acid (predicted data)
5-[(6-hydroxy-3,7-dimethylocta-2,7-dien-1-yl)oxy]-7-methoxy-2H-chromen-2-one = ({8-[(7-methoxy-2-oxo-2H-chromen-5-yl)oxy]-2,6-dimethylocta-1,6-dien-3-yl}oxy)sulfonic acid (predicted data)
5-[(5,6-dihydroxy-3,7-dimethylocta-2,7-dien-1-yl)oxy]-7-methoxy-2H-chromen-2-one = ({3-hydroxy-8-[(7-methoxy-2-oxo-2H-chromen-5-yl)oxy]-2,6-dimethylocta-1,6-dien-4-yl}oxy)sulfonic acid (predicted data)
5-[(5,6-dihydroxy-3,7-dimethylocta-2,7-dien-1-yl)oxy]-7-methoxy-2H-chromen-2-one = ({4-hydroxy-8-[(7-methoxy-2-oxo-2H-chromen-5-yl)oxy]-2,6-dimethylocta-1,6-dien-3-yl}oxy)sulfonic acid (predicted data)
6-hydroxy-5-[(6-hydroxy-3,7-dimethylocta-2,7-dien-1-yl)oxy]-7-methoxy-2H-chromen-2-one = ({8-[(6-hydroxy-7-methoxy-2-oxo-2H-chromen-5-yl)oxy]-2,6-dimethylocta-1,6-dien-3-yl}oxy)sulfonic acid (predicted data)
6-hydroxy-3,7-dimethylocta-2,7-dienal = [(2,6-dimethyl-8-oxoocta-1,6-dien-3-yl)oxy]sulfonic acid (predicted data)
7-hydroxy-5-[(6-hydroxy-3,7-dimethylocta-2,7-dien-1-yl)oxy]-2H-chromen-2-one = ({8-[(7-hydroxy-2-oxo-2H-chromen-5-yl)oxy]-2,6-dimethylocta-1,6-dien-3-yl}oxy)sulfonic acid (predicted data)
5-[(6,8-dihydroxy-3-methyl-7-methylideneoct-2-en-1-yl)oxy]-7-methoxy-2H-chromen-2-one = ({3-hydroxy-8-[(7-methoxy-2-oxo-2H-chromen-5-yl)oxy]-6-methyl-2-methylideneoct-6-en-1-yl}oxy)sulfonic acid (predicted data)
5-[(6,8-dihydroxy-3-methyl-7-methylideneoct-2-en-1-yl)oxy]-7-methoxy-2H-chromen-2-one = ({1-hydroxy-8-[(7-methoxy-2-oxo-2H-chromen-5-yl)oxy]-6-methyl-2-methylideneoct-6-en-3-yl}oxy)sulfonic acid (predicted data)
5-{[(2Z)-6-hydroxy-3-(hydroxymethyl)-7-methylocta-2,7-dien-1-yl]oxy}-7-methoxy-2H-chromen-2-one = {[(2Z)-5-hydroxy-2-{2-[(7-methoxy-2-oxo-2H-chromen-5-yl)oxy]ethylidene}-6-methylhept-6-en-1-yl]oxy}sulfonic acid (predicted data)
5-{[(2Z)-6-hydroxy-3-(hydroxymethyl)-7-methylocta-2,7-dien-1-yl]oxy}-7-methoxy-2H-chromen-2-one = {[(6Z)-7-hydroxy-6-{2-[(7-methoxy-2-oxo-2H-chromen-5-yl)oxy]ethylidene}-2-methylhept-1-en-3-yl]oxy}sulfonic acid (predicted data)
5-[(4,6-dihydroxy-3,7-dimethylocta-2,7-dien-1-yl)oxy]-7-methoxy-2H-chromen-2-one = ({6-hydroxy-1-[(7-methoxy-2-oxo-2H-chromen-5-yl)oxy]-3,7-dimethylocta-2,7-dien-4-yl}oxy)sulfonic acid (predicted data)
5-[(4,6-dihydroxy-3,7-dimethylocta-2,7-dien-1-yl)oxy]-7-methoxy-2H-chromen-2-one = ({5-hydroxy-8-[(7-methoxy-2-oxo-2H-chromen-5-yl)oxy]-2,6-dimethylocta-1,6-dien-3-yl}oxy)sulfonic acid (predicted data)
5-{[6-hydroxy-3-methyl-6-(2-methyloxiran-2-yl)hex-2-en-1-yl]oxy}-7-methoxy-2H-chromen-2-one = ({6-[(7-methoxy-2-oxo-2H-chromen-5-yl)oxy]-4-methyl-1-(2-methyloxiran-2-yl)hex-4-en-1-yl}oxy)sulfonic acid (predicted data)
5-{[3-(3-hydroxy-4-methylpent-4-en-1-yl)-3-methyloxiran-2-yl]methoxy}-7-methoxy-2H-chromen-2-one = {[5-(3-{[(7-methoxy-2-oxo-2H-chromen-5-yl)oxy]methyl}-2-methyloxiran-2-yl)-2-methylpent-1-en-3-yl]oxy}sulfonic acid (predicted data)
Hydroxypropanedioic acid = 2-(sulfooxy)propanedioic acid (predicted data)
4-(hydroxymethyl)-2-oxo-2H-chromen-7-yl acetate = {[7-(acetyloxy)-2-oxo-2H-chromen-4-yl]methoxy}sulfonic acid (predicted data)
4-methyl-2-oxo-2H-chromen-7-yl 2-hydroxyacetate = {2-[(4-methyl-2-oxo-2H-chromen-7-yl)oxy]-2-oxoethoxy}sulfonic acid (predicted data)
7-hydroxy-4-(hydroxymethyl)-2H-chromen-2-one = [(7-hydroxy-2-oxo-2H-chromen-4-yl)methoxy]sulfonic acid (predicted data)
7-hydroxy-6-(hydroxymethyl)-2H-chromen-2-one = [(7-hydroxy-2-oxo-2H-chromen-6-yl)methoxy]sulfonic acid (predicted data)
6-(hydroxymethyl)-7-methoxy-2H-chromen-2-one = [(7-methoxy-2-oxo-2H-chromen-6-yl)methoxy]sulfonic acid (predicted data)
6-[3,4-dihydroxy-6-(hydroxymethyl)-5-methoxyoxan-2-yl]-5,7-dihydroxy-2-(3-hydroxyphenyl)-4H-chromen-4-one = ({6-[5,7-dihydroxy-2-(3-hydroxyphenyl)-4-oxo-4H-chromen-6-yl]-4,5-dihydroxy-3-methoxyoxan-2-yl}methoxy)sulfonic acid (predicted data)
3-(2-hydroxy-4-methoxyphenyl)-3,4-dihydro-2H-1-benzopyran-4,7-diol = [7-hydroxy-3-(2-hydroxy-4-methoxyphenyl)-3,4-dihydro-2H-1-benzopyran-4-yl]oxidanesulfonic acid (predicted data)
Hovenitin I = [2-(3,4-dihydroxy-5-methoxyphenyl)-5,7-dihydroxy-4-oxo-3,4-dihydro-2H-1-benzopyran-3-yl]oxidanesulfonic acid (predicted data)
3,5,7-trihydroxy-2-(3-hydroxy-5-methoxyphenyl)-3,4-dihydro-2H-1-benzopyran-4-one = [5,7-dihydroxy-2-(3-hydroxy-5-methoxyphenyl)-4-oxo-3,4-dihydro-2H-1-benzopyran-3-yl]oxidanesulfonic acid (predicted data)
3-hydroxy-4-methoxy-6-[(E)-2-(4-methoxyphenyl)ethenyl]oxan-2-one = {4-methoxy-6-[(E)-2-(4-methoxyphenyl)ethenyl]-2-oxooxan-3-yl}oxidanesulfonic acid (predicted data)
4-hydroxy-6-[(E)-2-(4-methoxyphenyl)ethenyl]oxan-2-one = {2-[(E)-2-(4-methoxyphenyl)ethenyl]-6-oxooxan-4-yl}oxidanesulfonic acid (predicted data)
6-[1-hydroxy-2-(4-methoxyphenyl)ethyl]-4-methoxy-2H-pyran-2-one = [1-(4-methoxy-2-oxo-2H-pyran-6-yl)-2-(4-methoxyphenyl)ethoxy]sulfonic acid (predicted data)
6-[2-hydroxy-2-(4-methoxyphenyl)ethyl]-4-methoxy-2H-pyran-2-one = [2-(4-methoxy-2-oxo-2H-pyran-6-yl)-1-(4-methoxyphenyl)ethoxy]sulfonic acid (predicted data)
3-(3,4-dihydroxyphenyl)-3-hydroxy-N-[2-(4-hydroxyphenyl)ethyl]propanimidic acid = 3-(3,4-dihydroxyphenyl)-N-[2-(4-hydroxyphenyl)ethyl]-3-(sulfooxy)propanimidic acid (predicted data)
3-(3,4-dihydroxyphenyl)-2-hydroxy-N-[2-(4-hydroxyphenyl)ethyl]propanimidic acid = 3-(3,4-dihydroxyphenyl)-N-[2-(4-hydroxyphenyl)ethyl]-2-(sulfooxy)propanimidic acid (predicted data)
Theaflavate B = {2-[8-({[2-(3,4-dihydroxyphenyl)-6,7-dihydroxy-3,4-dihydro-2H-1-benzopyran-3-yl]oxy}carbonyl)-3,4,6-trihydroxy-5-oxo-5H-benzo[7]annulen-1-yl]-5,7-dihydroxy-3,4-dihydro-2H-1-benzopyran-3-yl}oxidanesulfonic acid (predicted data)
Theaflavic acid = 1-[5,7-dihydroxy-3-(sulfooxy)-3,4-dihydro-2H-1-benzopyran-2-yl]-3,4,6-trihydroxy-5-oxo-5H-benzo[7]annulene-8-carboxylic acid (predicted data)
Kanzonol Z = {2-[4-hydroxy-3-(3-methylbut-2-en-1-yl)phenyl]-8,8-dimethyl-4-oxo-2H,3H,4H,8H-pyrano[2,3-f]chromen-3-yl}oxidanesulfonic acid (predicted data)
3,5,7-trihydroxy-2-(2,3,4,5-tetrahydroxyphenyl)-3,4-dihydro-2H-1-benzopyran-4-one = [5,7-dihydroxy-4-oxo-2-(2,3,4,5-tetrahydroxyphenyl)-3,4-dihydro-2H-1-benzopyran-3-yl]oxidanesulfonic acid (predicted data)
2-[(4-hydroxyphenyl)methylidene]-2,3-dihydro-1-benzofuran-3,6-diol = {6-hydroxy-2-[(4-hydroxyphenyl)methylidene]-2,3-dihydro-1-benzofuran-3-yl}oxidanesulfonic acid (predicted data)
2-(phenylmethylidene)-2,3-dihydro-1-benzofuran-3,6-diol = [6-hydroxy-2-(phenylmethylidene)-2,3-dihydro-1-benzofuran-3-yl]oxidanesulfonic acid (predicted data)
5,7-dihydroxy-3-(3-hydroxy-4-methoxyphenyl)-3-(hydroxymethyl)-3,4-dihydro-2H-1-benzopyran-4-one = {[5,7-dihydroxy-3-(3-hydroxy-4-methoxyphenyl)-4-oxo-3,4-dihydro-2H-1-benzopyran-3-yl]methoxy}sulfonic acid (predicted data)
3-hydroxy-2-(3-hydroxy-4-methoxyphenyl)-2-methyl-1-(2,4,6-trihydroxyphenyl)propan-1-one = [2-(3-hydroxy-4-methoxyphenyl)-2-methyl-3-oxo-3-(2,4,6-trihydroxyphenyl)propoxy]sulfonic acid (predicted data)
3-hydroxy-2-(3-hydroxy-4-methoxyphenyl)-2-methylpropanoic acid = 2-(3-hydroxy-4-methoxyphenyl)-2-methyl-3-(sulfooxy)propanoic acid (predicted data)
Foetidin = (1,1,4a-trimethyl-6-methylidene-5-{[(2-oxo-2H-chromen-4-yl)oxy]methyl}-decahydronaphthalen-2-yl)oxidanesulfonic acid (predicted data)
4-[(3,6-dihydroxy-5,5,8a-trimethyl-2-methylidene-decahydronaphthalen-1-yl)methoxy]-2H-chromen-2-one = (7-hydroxy-4a,8,8-trimethyl-3-methylidene-4-{[(2-oxo-2H-chromen-4-yl)oxy]methyl}-decahydronaphthalen-2-yl)oxidanesulfonic acid (predicted data)
4-[(3,6-dihydroxy-5,5,8a-trimethyl-2-methylidene-decahydronaphthalen-1-yl)methoxy]-2H-chromen-2-one = (7-hydroxy-1,1,4a-trimethyl-6-methylidene-5-{[(2-oxo-2H-chromen-4-yl)oxy]methyl}-decahydronaphthalen-2-yl)oxidanesulfonic acid (predicted data)
4-[(1,6-dihydroxy-5,5,8a-trimethyl-2-methylidene-decahydronaphthalen-1-yl)methoxy]-2H-chromen-2-one = (5-hydroxy-1,1,4a-trimethyl-6-methylidene-5-{[(2-oxo-2H-chromen-4-yl)oxy]methyl}-decahydronaphthalen-2-yl)oxidanesulfonic acid (predicted data)
6-hydroxy-5,5,8a-trimethyl-2-methylidene-decahydronaphthalene-1-carbaldehyde = (5-formyl-1,1,4a-trimethyl-6-methylidene-decahydronaphthalen-2-yl)oxidanesulfonic acid (predicted data)
4-[(4,6-dihydroxy-5,5,8a-trimethyl-2-methylidene-decahydronaphthalen-1-yl)methoxy]-2H-chromen-2-one = (7-hydroxy-4a,8,8-trimethyl-3-methylidene-4-{[(2-oxo-2H-chromen-4-yl)oxy]methyl}-decahydronaphthalen-1-yl)oxidanesulfonic acid (predicted data)
4-[(4,6-dihydroxy-5,5,8a-trimethyl-2-methylidene-decahydronaphthalen-1-yl)methoxy]-2H-chromen-2-one = (8-hydroxy-1,1,4a-trimethyl-6-methylidene-5-{[(2-oxo-2H-chromen-4-yl)oxy]methyl}-decahydronaphthalen-2-yl)oxidanesulfonic acid (predicted data)
4-[(6,8-dihydroxy-5,5,8a-trimethyl-2-methylidene-decahydronaphthalen-1-yl)methoxy]-2H-chromen-2-one = (3-hydroxy-4,4,8a-trimethyl-7-methylidene-8-{[(2-oxo-2H-chromen-4-yl)oxy]methyl}-decahydronaphthalen-1-yl)oxidanesulfonic acid (predicted data)
4-[(6,8-dihydroxy-5,5,8a-trimethyl-2-methylidene-decahydronaphthalen-1-yl)methoxy]-2H-chromen-2-one = (4-hydroxy-1,1,4a-trimethyl-6-methylidene-5-{[(2-oxo-2H-chromen-4-yl)oxy]methyl}-decahydronaphthalen-2-yl)oxidanesulfonic acid (predicted data)
4-[(6,7-dihydroxy-5,5,8a-trimethyl-2-methylidene-decahydronaphthalen-1-yl)methoxy]-2H-chromen-2-one = (3-hydroxy-4,4,8a-trimethyl-7-methylidene-8-{[(2-oxo-2H-chromen-4-yl)oxy]methyl}-decahydronaphthalen-2-yl)oxidanesulfonic acid (predicted data)
4-[(6,7-dihydroxy-5,5,8a-trimethyl-2-methylidene-decahydronaphthalen-1-yl)methoxy]-2H-chromen-2-one = (3-hydroxy-1,1,4a-trimethyl-6-methylidene-5-{[(2-oxo-2H-chromen-4-yl)oxy]methyl}-decahydronaphthalen-2-yl)oxidanesulfonic acid (predicted data)
Guavin B = [13-(4-benzoyl-3,5-dihydroxyphenoxy)-3,4,5,12,21,22,23-heptahydroxy-8,18-dioxo-9,14,17-trioxatetracyclo[17.4.0.0²,⁷.0¹⁰,¹⁵]tricosa-1(23),2,4,6,19,21-hexaen-11-yl]oxidanesulfonic acid (predicted data)
Guavin B = [13-(4-benzoyl-3,5-dihydroxyphenoxy)-3,4,5,11,21,22,23-heptahydroxy-8,18-dioxo-9,14,17-trioxatetracyclo[17.4.0.0²,⁷.0¹⁰,¹⁵]tricosa-1(23),2,4,6,19,21-hexaen-12-yl]oxidanesulfonic acid (predicted data)
Junosmarin = {8,8-dimethyl-9-[(3-methylbutanoyl)oxy]-2-oxo-2H,8H,9H,10H-pyrano[2,3-h]chromen-10-yl}oxidanesulfonic acid (predicted data)
9,10-dihydroxy-8,8-dimethyl-2H,8H,9H,10H-pyrano[2,3-h]chromen-2-one = {10-hydroxy-8,8-dimethyl-2-oxo-2H,8H,9H,10H-pyrano[2,3-h]chromen-9-yl}oxidanesulfonic acid (predicted data)
9,10-dihydroxy-8,8-dimethyl-2H,8H,9H,10H-pyrano[2,3-h]chromen-2-one = {9-hydroxy-8,8-dimethyl-2-oxo-2H,8H,9H,10H-pyrano[2,3-h]chromen-10-yl}oxidanesulfonic acid (predicted data)
10-hydroxy-8,8-dimethyl-2-oxo-2H,8H,9H,10H-pyrano[2,3-h]chromen-9-yl 3-hydroxy-3-methylbutanoate = {9-[(3-hydroxy-3-methylbutanoyl)oxy]-8,8-dimethyl-2-oxo-2H,8H,9H,10H-pyrano[2,3-h]chromen-10-yl}oxidanesulfonic acid (predicted data)
10-hydroxy-8,8-dimethyl-2-oxo-2H,8H,9H,10H-pyrano[2,3-h]chromen-9-yl 4-hydroxy-3-methylbutanoate = [4-({10-hydroxy-8,8-dimethyl-2-oxo-2H,8H,9H,10H-pyrano[2,3-h]chromen-9-yl}oxy)-2-methyl-4-oxobutoxy]sulfonic acid (predicted data)
10-hydroxy-8,8-dimethyl-2-oxo-2H,8H,9H,10H-pyrano[2,3-h]chromen-9-yl 4-hydroxy-3-methylbutanoate = {9-[(4-hydroxy-3-methylbutanoyl)oxy]-8,8-dimethyl-2-oxo-2H,8H,9H,10H-pyrano[2,3-h]chromen-10-yl}oxidanesulfonic acid (predicted data)
10-hydroxy-8,8-dimethyl-2-oxo-2H,8H,9H,10H-pyrano[2,3-h]chromen-9-yl 3-methylbut-3-enoate = {8,8-dimethyl-9-[(3-methylbut-3-enoyl)oxy]-2-oxo-2H,8H,9H,10H-pyrano[2,3-h]chromen-10-yl}oxidanesulfonic acid (predicted data)
10-hydroxy-8,8-dimethyl-2-oxo-2H,8H,9H,10H-pyrano[2,3-h]chromen-9-yl 2-hydroxy-3-methylbutanoate = {[1-({10-hydroxy-8,8-dimethyl-2-oxo-2H,8H,9H,10H-pyrano[2,3-h]chromen-9-yl}oxy)-3-methyl-1-oxobutan-2-yl]oxy}sulfonic acid (predicted data)
10-hydroxy-8,8-dimethyl-2-oxo-2H,8H,9H,10H-pyrano[2,3-h]chromen-9-yl 2-hydroxy-3-methylbutanoate = {9-[(2-hydroxy-3-methylbutanoyl)oxy]-8,8-dimethyl-2-oxo-2H,8H,9H,10H-pyrano[2,3-h]chromen-10-yl}oxidanesulfonic acid (predicted data)
9,10-dihydroxy-8-(hydroxymethyl)-8-methyl-2H,8H,9H,10H-pyrano[2,3-h]chromen-2-one = ({9,10-dihydroxy-8-methyl-2-oxo-2H,8H,9H,10H-pyrano[2,3-h]chromen-8-yl}methoxy)sulfonic acid (predicted data)
9,10-dihydroxy-8-(hydroxymethyl)-8-methyl-2H,8H,9H,10H-pyrano[2,3-h]chromen-2-one = [10-hydroxy-8-(hydroxymethyl)-8-methyl-2-oxo-2H,8H,9H,10H-pyrano[2,3-h]chromen-9-yl]oxidanesulfonic acid (predicted data)
9,10-dihydroxy-8-(hydroxymethyl)-8-methyl-2H,8H,9H,10H-pyrano[2,3-h]chromen-2-one = [9-hydroxy-8-(hydroxymethyl)-8-methyl-2-oxo-2H,8H,9H,10H-pyrano[2,3-h]chromen-10-yl]oxidanesulfonic acid (predicted data)
6-hydroxy-5-methoxy-1,7-diphenylheptan-3-one = [(3-methoxy-5-oxo-1,7-diphenylheptan-2-yl)oxy]sulfonic acid (predicted data)
1-hydroxy-5-methoxy-1,7-diphenylheptan-3-one = [(5-methoxy-3-oxo-1,7-diphenylheptyl)oxy]sulfonic acid (predicted data)
7-hydroxy-5-methoxy-1,7-diphenylheptan-3-one = [(3-methoxy-5-oxo-1,7-diphenylheptyl)oxy]sulfonic acid (predicted data)
2-hydroxy-5-methoxy-1,7-diphenylheptan-3-one = [(5-methoxy-3-oxo-1,7-diphenylheptan-2-yl)oxy]sulfonic acid (predicted data)
4-hydroxy-5-methoxy-1,7-diphenylheptan-3-one = [(3-methoxy-5-oxo-1,7-diphenylheptan-4-yl)oxy]sulfonic acid (predicted data)
5-methoxy-1,7-diphenylheptan-3-ol = [(5-methoxy-1,7-diphenylheptan-3-yl)oxy]sulfonic acid (predicted data)
6-hydroxy-7-(4-hydroxyphenyl)-5-methoxy-1-phenylheptan-3-one = {[1-(4-hydroxyphenyl)-3-methoxy-5-oxo-7-phenylheptan-2-yl]oxy}sulfonic acid (predicted data)
1-hydroxy-7-(4-hydroxyphenyl)-5-methoxy-1-phenylheptan-3-one = {[7-(4-hydroxyphenyl)-5-methoxy-3-oxo-1-phenylheptyl]oxy}sulfonic acid (predicted data)
7-hydroxy-7-(4-hydroxyphenyl)-5-methoxy-1-phenylheptan-3-one = {[1-(4-hydroxyphenyl)-3-methoxy-5-oxo-7-phenylheptyl]oxy}sulfonic acid (predicted data)
2-hydroxy-7-(4-hydroxyphenyl)-5-methoxy-1-phenylheptan-3-one = {[7-(4-hydroxyphenyl)-5-methoxy-3-oxo-1-phenylheptan-2-yl]oxy}sulfonic acid (predicted data)
4-hydroxy-7-(4-hydroxyphenyl)-5-methoxy-1-phenylheptan-3-one = {[1-(4-hydroxyphenyl)-3-methoxy-5-oxo-7-phenylheptan-4-yl]oxy}sulfonic acid (predicted data)
4-(5-hydroxy-3-methoxy-7-phenylheptyl)phenol = {[7-(4-hydroxyphenyl)-5-methoxy-1-phenylheptan-3-yl]oxy}sulfonic acid (predicted data)
5-Hydroxy-7-(4-hydroxyphenyl)-1-phenyl-3-heptanone = {[1-(4-hydroxyphenyl)-5-oxo-7-phenylheptan-3-yl]oxy}sulfonic acid (predicted data)
(4E)-6-hydroxy-7-(4-hydroxyphenyl)-1-phenylhept-4-en-3-one = {[(3E)-1-(4-hydroxyphenyl)-5-oxo-7-phenylhept-3-en-2-yl]oxy}sulfonic acid (predicted data)
(4E)-7-hydroxy-7-(4-hydroxyphenyl)-1-phenylhept-4-en-3-one = {[(3E)-1-(4-hydroxyphenyl)-5-oxo-7-phenylhept-3-en-1-yl]oxy}sulfonic acid (predicted data)
(4E)-1-hydroxy-7-(4-hydroxyphenyl)-1-phenylhept-4-en-3-one = {[(4E)-7-(4-hydroxyphenyl)-3-oxo-1-phenylhept-4-en-1-yl]oxy}sulfonic acid (predicted data)
(4E)-2-hydroxy-7-(4-hydroxyphenyl)-1-phenylhept-4-en-3-one = {[(4E)-7-(4-hydroxyphenyl)-3-oxo-1-phenylhept-4-en-2-yl]oxy}sulfonic acid (predicted data)
4-[(3E)-5-hydroxy-7-phenylhept-3-en-1-yl]phenol = {[(4E)-7-(4-hydroxyphenyl)-1-phenylhept-4-en-3-yl]oxy}sulfonic acid (predicted data)
6-hydroxy-7-(4-hydroxyphenyl)-1-phenylheptan-3-one = {[1-(4-hydroxyphenyl)-5-oxo-7-phenylheptan-2-yl]oxy}sulfonic acid (predicted data)
7-hydroxy-7-(4-hydroxyphenyl)-1-phenylheptan-3-one = {[1-(4-hydroxyphenyl)-5-oxo-7-phenylheptyl]oxy}sulfonic acid (predicted data)
1-hydroxy-7-(4-hydroxyphenyl)-1-phenylheptan-3-one = {[7-(4-hydroxyphenyl)-3-oxo-1-phenylheptyl]oxy}sulfonic acid (predicted data)
2-hydroxy-7-(4-hydroxyphenyl)-1-phenylheptan-3-one = {[7-(4-hydroxyphenyl)-3-oxo-1-phenylheptan-2-yl]oxy}sulfonic acid (predicted data)
4-hydroxy-7-(4-hydroxyphenyl)-1-phenylheptan-3-one = {[7-(4-hydroxyphenyl)-3-oxo-1-phenylheptan-4-yl]oxy}sulfonic acid (predicted data)
4-(5-hydroxy-7-phenylheptyl)phenol = {[7-(4-hydroxyphenyl)-1-phenylheptan-3-yl]oxy}sulfonic acid (predicted data)
7-hydroxy-3-[hydroxy(3-hydroxy-4-methoxyphenyl)methyl]-5-methoxy-3,4-dihydro-2H-1-benzopyran-4-one = [(3-hydroxy-4-methoxyphenyl)(7-hydroxy-5-methoxy-4-oxo-3,4-dihydro-2H-1-benzopyran-3-yl)methoxy]sulfonic acid (predicted data)
4-hydroxy-3-{[4-hydroxy-5-(hydroxymethyl)-2-oxo-2H-chromen-3-yl]methyl}-5-methyl-2H-chromen-2-one = ({4-hydroxy-3-[(4-hydroxy-5-methyl-2-oxo-2H-chromen-3-yl)methyl]-2-oxo-2H-chromen-5-yl}methoxy)sulfonic acid (predicted data)
5-(6-hydroxy-1-benzofuran-2-yl)-2-[(2E)-4-hydroxy-3-methylbut-2-en-1-yl]benzene-1,3-diol = {[(2E)-4-[2,6-dihydroxy-4-(6-hydroxy-1-benzofuran-2-yl)phenyl]-2-methylbut-2-en-1-yl]oxy}sulfonic acid (predicted data)
5-(6-hydroxy-1-benzofuran-2-yl)-2-(4-hydroxy-3-methylbut-2-en-1-yl)benzene-1,3-diol = ({4-[2,6-dihydroxy-4-(6-hydroxy-1-benzofuran-2-yl)phenyl]-2-methylbut-2-en-1-yl}oxy)sulfonic acid (predicted data)
2-[5-hydroxy-2-(4-hydroxy-3-methylbut-2-en-1-yl)-3-methoxyphenyl]-1-benzofuran-6-ol = ({4-[4-hydroxy-2-(6-hydroxy-1-benzofuran-2-yl)-6-methoxyphenyl]-2-methylbut-2-en-1-yl}oxy)sulfonic acid (predicted data)
7-(6-hydroxy-1-benzofuran-2-yl)-2-(hydroxymethyl)-2-methyl-2H-chromen-5-ol = {[5-hydroxy-7-(6-hydroxy-1-benzofuran-2-yl)-2-methyl-2H-chromen-2-yl]methoxy}sulfonic acid (predicted data)
5-(6-hydroxy-1-benzofuran-2-yl)-2-(hydroxymethyl)-2-methyl-2H-chromen-7-ol = {[7-hydroxy-5-(6-hydroxy-1-benzofuran-2-yl)-2-methyl-2H-chromen-2-yl]methoxy}sulfonic acid (predicted data)
3-[7-methoxy-3-methyl-2-(3,4,5-trimethoxyphenyl)-2,3-dihydro-1-benzofuran-5-yl]prop-2-en-1-ol = ({3-[7-methoxy-3-methyl-2-(3,4,5-trimethoxyphenyl)-2,3-dihydro-1-benzofuran-5-yl]prop-2-en-1-yl}oxy)sulfonic acid (predicted data)
[7-methoxy-5-(prop-1-en-1-yl)-2-(3,4,5-trimethoxyphenyl)-2,3-dihydro-1-benzofuran-3-yl]methanol = {[7-methoxy-5-(prop-1-en-1-yl)-2-(3,4,5-trimethoxyphenyl)-2,3-dihydro-1-benzofuran-3-yl]methoxy}sulfonic acid (predicted data)
3,5-Dihydroxy-6,7-methylenedioxyflavanone = {2-hydroxy-13-oxo-11-phenyl-4,6,10-trioxatricyclo[7.4.0.0³,⁷]trideca-1,3(7),8-trien-12-yl}oxidanesulfonic acid (predicted data)
2,12-dihydroxy-11-(3-hydroxyphenyl)-4,6,10-trioxatricyclo[7.4.0.0³,⁷]trideca-1,3(7),8-trien-13-one = [2-hydroxy-11-(3-hydroxyphenyl)-13-oxo-4,6,10-trioxatricyclo[7.4.0.0³,⁷]trideca-1,3(7),8-trien-12-yl]oxidanesulfonic acid (predicted data)
2,12-dihydroxy-11-(4-hydroxyphenyl)-4,6,10-trioxatricyclo[7.4.0.0³,⁷]trideca-1,3(7),8-trien-13-one = [2-hydroxy-11-(4-hydroxyphenyl)-13-oxo-4,6,10-trioxatricyclo[7.4.0.0³,⁷]trideca-1,3(7),8-trien-12-yl]oxidanesulfonic acid (predicted data)
2,12-dihydroxy-11-(2-hydroxyphenyl)-4,6,10-trioxatricyclo[7.4.0.0³,⁷]trideca-1,3(7),8-trien-13-one = [2-hydroxy-11-(2-hydroxyphenyl)-13-oxo-4,6,10-trioxatricyclo[7.4.0.0³,⁷]trideca-1,3(7),8-trien-12-yl]oxidanesulfonic acid (predicted data)
Isosilychristin = {[7-hydroxy-2-(4-hydroxy-3-methoxyphenyl)-4-(3,5,7-trihydroxy-4-oxo-3,4-dihydro-2H-1-benzopyran-2-yl)-2,3-dihydro-1-benzofuran-3-yl]methoxy}sulfonic acid (predicted data)
Isosilychristin = {5,7-dihydroxy-2-[7-hydroxy-2-(4-hydroxy-3-methoxyphenyl)-3-(hydroxymethyl)-2,3-dihydro-1-benzofuran-4-yl]-4-oxo-3,4-dihydro-2H-1-benzopyran-3-yl}oxidanesulfonic acid (predicted data)
Silyhermin = {[5-(5,7-dihydroxy-4-oxo-3,4-dihydro-2H-1-benzopyran-2-yl)-7-hydroxy-2-(4-hydroxy-3-methoxyphenyl)-2,3-dihydro-1-benzofuran-3-yl]methoxy}sulfonic acid (predicted data)
Coriandrone C = ({4-methoxy-5-oxo-5H-furo[2,3-g]isochromen-7-yl}methoxy)sulfonic acid (predicted data)
5-[(E)-2-{4-hydroxy-3-[(1E)-4-hydroxy-3-methylidenebut-1-en-1-yl]phenyl}ethenyl]benzene-1,3-diol = {[(3E)-4-{5-[(E)-2-(3,5-dihydroxyphenyl)ethenyl]-2-hydroxyphenyl}-2-methylidenebut-3-en-1-yl]oxy}sulfonic acid (predicted data)
Mollicellin D = {[13-chloro-5,14-dihydroxy-7,12-dimethyl-6-(3-methylbut-2-en-1-yl)-10-oxo-2,9-dioxatricyclo[9.4.0.0³,⁸]pentadeca-1(11),3(8),4,6,12,14-hexaen-15-yl]methoxy}sulfonic acid (predicted data)
3,5,7-trihydroxy-2-(4-methoxyphenyl)-8-(3-methylbut-2-en-1-yl)-3,4-dihydro-2H-1-benzopyran-4-one = [5,7-dihydroxy-2-(4-methoxyphenyl)-8-(3-methylbut-2-en-1-yl)-4-oxo-3,4-dihydro-2H-1-benzopyran-3-yl]oxidanesulfonic acid (predicted data)
N-[2-hydroxy-2-(4-methoxyphenyl)ethyl]-3-phenylpropanimidic acid = N-[2-(4-methoxyphenyl)-2-(sulfooxy)ethyl]-3-phenylpropanimidic acid (predicted data)
(2E)-N-[2-hydroxy-2-(4-methoxyphenyl)ethyl]-3-(2-hydroxyphenyl)prop-2-enimidic acid = (2E)-3-(2-hydroxyphenyl)-N-[2-(4-methoxyphenyl)-2-(sulfooxy)ethyl]prop-2-enimidic acid (predicted data)
(2Z)-2-hydroxy-N-[2-hydroxy-2-(4-methoxyphenyl)ethyl]-3-phenylprop-2-enimidic acid = (2Z)-2-hydroxy-N-[2-(4-methoxyphenyl)-2-(sulfooxy)ethyl]-3-phenylprop-2-enimidic acid (predicted data)
(2E)-N-[2-hydroxy-2-(4-hydroxyphenyl)ethyl]-3-phenylprop-2-enimidic acid = (2E)-N-[2-(4-hydroxyphenyl)-2-(sulfooxy)ethyl]-3-phenylprop-2-enimidic acid (predicted data)
(2E)-N-[2-hydroxy-2-(4-methoxyphenyl)ethyl]-3-(4-hydroxyphenyl)prop-2-enimidic acid = (2E)-3-(4-hydroxyphenyl)-N-[2-(4-methoxyphenyl)-2-(sulfooxy)ethyl]prop-2-enimidic acid (predicted data)
(2E)-N-[2-hydroxy-2-(4-methoxyphenyl)ethyl]-3-(3-hydroxyphenyl)prop-2-enimidic acid = (2E)-3-(3-hydroxyphenyl)-N-[2-(4-methoxyphenyl)-2-(sulfooxy)ethyl]prop-2-enimidic acid (predicted data)
N-[2-hydroxy-2-(4-methoxyphenyl)ethyl]-3-phenyloxirane-2-carboximidic acid = N-[2-(4-methoxyphenyl)-2-(sulfooxy)ethyl]-3-phenyloxirane-2-carboximidic acid (predicted data)
(2E)-N-[2-hydroxy-2-(1-hydroxy-4-oxocyclohexa-2,5-dien-1-yl)ethyl]-3-phenylprop-2-enimidic acid = (2E)-N-[2-(1-hydroxy-4-oxocyclohexa-2,5-dien-1-yl)-2-(sulfooxy)ethyl]-3-phenylprop-2-enimidic acid (predicted data)
N-[2-hydroxy-2-(4-methoxyphenyl)ethyl]-3-(2-hydroxyphenyl)propanimidic acid = 3-(2-hydroxyphenyl)-N-[2-(4-methoxyphenyl)-2-(sulfooxy)ethyl]propanimidic acid (predicted data)
3-hydroxy-N-[2-hydroxy-2-(4-methoxyphenyl)ethyl]-3-phenylpropanimidic acid = N-[2-hydroxy-2-(4-methoxyphenyl)ethyl]-3-phenyl-3-(sulfooxy)propanimidic acid (predicted data)
3-hydroxy-N-[2-hydroxy-2-(4-methoxyphenyl)ethyl]-3-phenylpropanimidic acid = 3-hydroxy-N-[2-(4-methoxyphenyl)-2-(sulfooxy)ethyl]-3-phenylpropanimidic acid (predicted data)
N-[2-hydroxy-2-(4-hydroxyphenyl)ethyl]-3-phenylpropanimidic acid = N-[2-(4-hydroxyphenyl)-2-(sulfooxy)ethyl]-3-phenylpropanimidic acid (predicted data)
N-[2-hydroxy-2-(4-methoxyphenyl)ethyl]-3-(3-hydroxyphenyl)propanimidic acid = 3-(3-hydroxyphenyl)-N-[2-(4-methoxyphenyl)-2-(sulfooxy)ethyl]propanimidic acid (predicted data)
N-[2-hydroxy-2-(4-methoxyphenyl)ethyl]-3-(4-hydroxyphenyl)propanimidic acid = 3-(4-hydroxyphenyl)-N-[2-(4-methoxyphenyl)-2-(sulfooxy)ethyl]propanimidic acid (predicted data)
2-hydroxy-N-[2-hydroxy-2-(4-methoxyphenyl)ethyl]-3-phenylpropanimidic acid = N-[2-hydroxy-2-(4-methoxyphenyl)ethyl]-3-phenyl-2-(sulfooxy)propanimidic acid (predicted data)
2-hydroxy-N-[2-hydroxy-2-(4-methoxyphenyl)ethyl]-3-phenylpropanimidic acid = 2-hydroxy-N-[2-(4-methoxyphenyl)-2-(sulfooxy)ethyl]-3-phenylpropanimidic acid (predicted data)
N-[2-hydroxy-2-(1-hydroxy-4-oxocyclohexa-2,5-dien-1-yl)ethyl]-3-phenylpropanimidic acid = N-[2-(1-hydroxy-4-oxocyclohexa-2,5-dien-1-yl)-2-(sulfooxy)ethyl]-3-phenylpropanimidic acid (predicted data)
4-Coumaroyl-2-hydroxyputrescine = (2E)-N-[4-amino-2-(sulfooxy)butyl]-3-(4-hydroxyphenyl)prop-2-enimidic acid (predicted data)
(2E)-N-(4-amino-3-hydroxybutyl)-3-(4-hydroxyphenyl)prop-2-enimidic acid = (2E)-N-[4-amino-3-(sulfooxy)butyl]-3-(4-hydroxyphenyl)prop-2-enimidic acid (predicted data)
N-(4-amino-2-hydroxybutyl)-3-(4-hydroxyphenyl)propanimidic acid = N-[4-amino-2-(sulfooxy)butyl]-3-(4-hydroxyphenyl)propanimidic acid (predicted data)
N-(4-amino-3-hydroxybutyl)-3-(4-hydroxyphenyl)propanimidic acid = N-[4-amino-3-(sulfooxy)butyl]-3-(4-hydroxyphenyl)propanimidic acid (predicted data)
N-(4-aminobutyl)-3-hydroxy-3-(4-hydroxyphenyl)propanimidic acid = N-(4-aminobutyl)-3-(4-hydroxyphenyl)-3-(sulfooxy)propanimidic acid (predicted data)
N-(4-aminobutyl)-2-hydroxy-3-(4-hydroxyphenyl)propanimidic acid = N-(4-aminobutyl)-3-(4-hydroxyphenyl)-2-(sulfooxy)propanimidic acid (predicted data)
(2E)-N-(4-amino-2-hydroxybutyl)-3-(3,4-dihydroxyphenyl)prop-2-enimidic acid = (2E)-N-[4-amino-2-(sulfooxy)butyl]-3-(3,4-dihydroxyphenyl)prop-2-enimidic acid (predicted data)
(2E)-N-(4-amino-2,3-dihydroxybutyl)-3-(4-hydroxyphenyl)prop-2-enimidic acid = (2E)-N-[4-amino-2-hydroxy-3-(sulfooxy)butyl]-3-(4-hydroxyphenyl)prop-2-enimidic acid (predicted data)
(2E)-N-(4-amino-2,3-dihydroxybutyl)-3-(4-hydroxyphenyl)prop-2-enimidic acid = (2E)-N-[4-amino-3-hydroxy-2-(sulfooxy)butyl]-3-(4-hydroxyphenyl)prop-2-enimidic acid (predicted data)
(2E)-N-(4-amino-2-hydroxybutyl)-3-(2,4-dihydroxyphenyl)prop-2-enimidic acid = (2E)-N-[4-amino-2-(sulfooxy)butyl]-3-(2,4-dihydroxyphenyl)prop-2-enimidic acid (predicted data)
N-(4-amino-2-hydroxybutyl)-3-(4-hydroxyphenyl)oxirane-2-carboximidic acid = N-[4-amino-2-(sulfooxy)butyl]-3-(4-hydroxyphenyl)oxirane-2-carboximidic acid (predicted data)
N-(4-amino-2-hydroxybutyl)-3-hydroxy-3-(4-hydroxyphenyl)propanimidic acid = N-(4-amino-2-hydroxybutyl)-3-(4-hydroxyphenyl)-3-(sulfooxy)propanimidic acid (predicted data)
N-(4-amino-2-hydroxybutyl)-3-hydroxy-3-(4-hydroxyphenyl)propanimidic acid = N-[4-amino-2-(sulfooxy)butyl]-3-hydroxy-3-(4-hydroxyphenyl)propanimidic acid (predicted data)
N-(4-amino-2-hydroxybutyl)-3-(3,4-dihydroxyphenyl)propanimidic acid = N-[4-amino-2-(sulfooxy)butyl]-3-(3,4-dihydroxyphenyl)propanimidic acid (predicted data)
N-(4-amino-2-hydroxybutyl)-2-hydroxy-3-(4-hydroxyphenyl)propanimidic acid = N-(4-amino-2-hydroxybutyl)-3-(4-hydroxyphenyl)-2-(sulfooxy)propanimidic acid (predicted data)
N-(4-amino-2-hydroxybutyl)-2-hydroxy-3-(4-hydroxyphenyl)propanimidic acid = N-[4-amino-2-(sulfooxy)butyl]-2-hydroxy-3-(4-hydroxyphenyl)propanimidic acid (predicted data)
N-(4-amino-3-hydroxybutyl)-3-(4-hydroxy-3-methoxyphenyl)prop-2-enimidic acid = N-[4-amino-3-(sulfooxy)butyl]-3-(4-hydroxy-3-methoxyphenyl)prop-2-enimidic acid (predicted data)
N-(4-amino-2-hydroxybutyl)-3-(4-hydroxy-3-methoxyphenyl)prop-2-enimidic acid = N-[4-amino-2-(sulfooxy)butyl]-3-(4-hydroxy-3-methoxyphenyl)prop-2-enimidic acid (predicted data)
N-(4-amino-3-hydroxybutyl)-3-(4-hydroxy-3-methoxyphenyl)propanimidic acid = N-[4-amino-3-(sulfooxy)butyl]-3-(4-hydroxy-3-methoxyphenyl)propanimidic acid (predicted data)
N-(4-amino-2-hydroxybutyl)-3-(4-hydroxy-3-methoxyphenyl)propanimidic acid = N-[4-amino-2-(sulfooxy)butyl]-3-(4-hydroxy-3-methoxyphenyl)propanimidic acid (predicted data)
N-(4-aminobutyl)-3-hydroxy-3-(4-hydroxy-3-methoxyphenyl)propanimidic acid = N-(4-aminobutyl)-3-(4-hydroxy-3-methoxyphenyl)-3-(sulfooxy)propanimidic acid (predicted data)
N-(4-aminobutyl)-2-hydroxy-3-(4-hydroxy-3-methoxyphenyl)propanimidic acid = N-(4-aminobutyl)-3-(4-hydroxy-3-methoxyphenyl)-2-(sulfooxy)propanimidic acid (predicted data)
N-(4-amino-3-hydroxybutyl)-3-(4-hydroxy-3,5-dimethoxyphenyl)prop-2-enimidic acid = N-[4-amino-3-(sulfooxy)butyl]-3-(4-hydroxy-3,5-dimethoxyphenyl)prop-2-enimidic acid (predicted data)
N-(4-amino-2-hydroxybutyl)-3-(4-hydroxy-3,5-dimethoxyphenyl)prop-2-enimidic acid = N-[4-amino-2-(sulfooxy)butyl]-3-(4-hydroxy-3,5-dimethoxyphenyl)prop-2-enimidic acid (predicted data)
N-(4-amino-3-hydroxybutyl)-3-(4-hydroxy-3,5-dimethoxyphenyl)propanimidic acid = N-[4-amino-3-(sulfooxy)butyl]-3-(4-hydroxy-3,5-dimethoxyphenyl)propanimidic acid (predicted data)
N-(4-amino-2-hydroxybutyl)-3-(4-hydroxy-3,5-dimethoxyphenyl)propanimidic acid = N-[4-amino-2-(sulfooxy)butyl]-3-(4-hydroxy-3,5-dimethoxyphenyl)propanimidic acid (predicted data)
N-(4-aminobutyl)-3-hydroxy-3-(4-hydroxy-3,5-dimethoxyphenyl)propanimidic acid = N-(4-aminobutyl)-3-(4-hydroxy-3,5-dimethoxyphenyl)-3-(sulfooxy)propanimidic acid (predicted data)
N-(4-aminobutyl)-2-hydroxy-3-(4-hydroxy-3,5-dimethoxyphenyl)propanimidic acid = N-(4-aminobutyl)-3-(4-hydroxy-3,5-dimethoxyphenyl)-2-(sulfooxy)propanimidic acid (predicted data)
N-(4-amino-2,3-dihydroxybutyl)-3-(4-hydroxy-3-methoxyphenyl)prop-2-enimidic acid = N-[4-amino-2-hydroxy-3-(sulfooxy)butyl]-3-(4-hydroxy-3-methoxyphenyl)prop-2-enimidic acid (predicted data)
N-(4-amino-2,3-dihydroxybutyl)-3-(4-hydroxy-3-methoxyphenyl)prop-2-enimidic acid = N-[4-amino-3-hydroxy-2-(sulfooxy)butyl]-3-(4-hydroxy-3-methoxyphenyl)prop-2-enimidic acid (predicted data)
N-(4-amino-2-hydroxybutyl)-3-(4-hydroxy-3-methoxyphenyl)oxirane-2-carboximidic acid = N-[4-amino-2-(sulfooxy)butyl]-3-(4-hydroxy-3-methoxyphenyl)oxirane-2-carboximidic acid (predicted data)
N-(4-amino-2-hydroxybutyl)-3-(3,4-dihydroxyphenyl)prop-2-enimidic acid = N-[4-amino-2-(sulfooxy)butyl]-3-(3,4-dihydroxyphenyl)prop-2-enimidic acid (predicted data)
N-(4-amino-2-hydroxybutyl)-3-(3,4-dihydroxy-5-methoxyphenyl)prop-2-enimidic acid = N-[4-amino-2-(sulfooxy)butyl]-3-(3,4-dihydroxy-5-methoxyphenyl)prop-2-enimidic acid (predicted data)
N-(4-amino-2-hydroxybutyl)-3-(2,4-dihydroxy-5-methoxyphenyl)prop-2-enimidic acid = N-[4-amino-2-(sulfooxy)butyl]-3-(2,4-dihydroxy-5-methoxyphenyl)prop-2-enimidic acid (predicted data)
N-(4-amino-2-hydroxybutyl)-3-(2,4-dihydroxy-3-methoxyphenyl)prop-2-enimidic acid = N-[4-amino-2-(sulfooxy)butyl]-3-(2,4-dihydroxy-3-methoxyphenyl)prop-2-enimidic acid (predicted data)
N-(4-amino-2-hydroxybutyl)-3-(3,4-dihydroxy-5-methoxyphenyl)propanimidic acid = N-[4-amino-2-(sulfooxy)butyl]-3-(3,4-dihydroxy-5-methoxyphenyl)propanimidic acid (predicted data)
N-(4-amino-2-hydroxybutyl)-3-hydroxy-3-(4-hydroxy-3-methoxyphenyl)propanimidic acid = N-(4-amino-2-hydroxybutyl)-3-(4-hydroxy-3-methoxyphenyl)-3-(sulfooxy)propanimidic acid (predicted data)
N-(4-amino-2-hydroxybutyl)-3-hydroxy-3-(4-hydroxy-3-methoxyphenyl)propanimidic acid = N-[4-amino-2-(sulfooxy)butyl]-3-hydroxy-3-(4-hydroxy-3-methoxyphenyl)propanimidic acid (predicted data)
N-(4-amino-2-hydroxybutyl)-2-hydroxy-3-(4-hydroxy-3-methoxyphenyl)propanimidic acid = N-(4-amino-2-hydroxybutyl)-3-(4-hydroxy-3-methoxyphenyl)-2-(sulfooxy)propanimidic acid (predicted data)
N-(4-amino-2-hydroxybutyl)-2-hydroxy-3-(4-hydroxy-3-methoxyphenyl)propanimidic acid = N-[4-amino-2-(sulfooxy)butyl]-2-hydroxy-3-(4-hydroxy-3-methoxyphenyl)propanimidic acid (predicted data)
N-(3-aminopropyl)-N-{4-[(3-aminopropyl)amino]butyl}-3-hydroxy-3-(4-hydroxy-3,5-dimethoxyphenyl)propanamide = {2-[(3-aminopropyl)({4-[(3-aminopropyl)amino]butyl})carbamoyl]-1-(4-hydroxy-3,5-dimethoxyphenyl)ethoxy}sulfonic acid (predicted data)
N-(3-aminopropyl)-N-{4-[(3-aminopropyl)amino]butyl}-2-hydroxy-3-(4-hydroxy-3,5-dimethoxyphenyl)propanamide = {1-[(3-aminopropyl)({4-[(3-aminopropyl)amino]butyl})carbamoyl]-2-(4-hydroxy-3,5-dimethoxyphenyl)ethoxy}sulfonic acid (predicted data)
3-aminopropan-1-ol = (3-aminopropoxy)sulfonic acid (predicted data)
5-hydroxy-6-[(2E)-4-hydroxy-3-methylbut-2-en-1-yl]-8,8-dimethyl-2H,8H-pyrano[2,3-h]chromen-2-one = {[(2E)-4-{5-hydroxy-8,8-dimethyl-2-oxo-2H,8H-pyrano[2,3-h]chromen-6-yl}-2-methylbut-2-en-1-yl]oxy}sulfonic acid (predicted data)
5-hydroxy-6-(4-hydroxy-3-methylbut-2-en-1-yl)-8,8-dimethyl-2H,8H-pyrano[2,3-h]chromen-2-one = [(4-{5-hydroxy-8,8-dimethyl-2-oxo-2H,8H-pyrano[2,3-h]chromen-6-yl}-2-methylbut-2-en-1-yl)oxy]sulfonic acid (predicted data)
5-hydroxy-8-(hydroxymethyl)-8-methyl-6-(3-methylbut-2-en-1-yl)-2H,8H-pyrano[2,3-h]chromen-2-one = {[5-hydroxy-8-methyl-6-(3-methylbut-2-en-1-yl)-2-oxo-2H,8H-pyrano[2,3-h]chromen-8-yl]methoxy}sulfonic acid (predicted data)
Fragransol A = ({1-[2-(4-hydroxy-3-methoxyphenyl)-7-methoxy-3-methyl-2,3-dihydro-1-benzofuran-5-yl]-1-methoxypropan-2-yl}oxy)sulfonic acid (predicted data)
4-[5-(2-hydroxy-1-methoxypropyl)-7-methoxy-3-methyl-2,3-dihydro-1-benzofuran-2-yl]benzene-1,2-diol = ({1-[2-(3,4-dihydroxyphenyl)-7-methoxy-3-methyl-2,3-dihydro-1-benzofuran-5-yl]-1-methoxypropan-2-yl}oxy)sulfonic acid (predicted data)
5-(2-hydroxy-1-methoxypropyl)-2-(4-hydroxy-3-methoxyphenyl)-3-methyl-2,3-dihydro-1-benzofuran-7-ol = ({1-[7-hydroxy-2-(4-hydroxy-3-methoxyphenyl)-3-methyl-2,3-dihydro-1-benzofuran-5-yl]-1-methoxypropan-2-yl}oxy)sulfonic acid (predicted data)
5-(2-hydroxy-1-methoxypropyl)-7-methoxy-2-(3-methoxyphenyl)-3-methyl-2,3-dihydro-1-benzofuran-6-ol = ({1-[6-hydroxy-7-methoxy-2-(3-methoxyphenyl)-3-methyl-2,3-dihydro-1-benzofuran-5-yl]-1-methoxypropan-2-yl}oxy)sulfonic acid (predicted data)